Tyrosine, Tryptophan, and Phenylalanine Metabolism in an organism or community that the file does not name
Subsystem of SRR9222047.asm1 (Gibbons-Lab/2021_microbiome_course_data), a genome-scale metabolic model of an organism or community that the file does not name. It holds 23 reactions and 26 genes.
The model file names no subsystems; reactions are grouped by the subsystem or pathway that their identifiers have in BiGG, VMH, KEGG or MetaCyc, so a group may be only a fragment of its pathway.

1. 3-deoxy-D-arabino-heptulosonate 7-phosphate synthetase (DDPA), EC 2.5.1.54
   D-Erythrose 4-phosphate + H2O + Phosphoenolpyruvate -> 2-Dehydro-3-deoxy-D-arabino-heptonate 7-phosphate + Phosphate  (cytosol)
   Genes: k141_39_62 or k141_39_63

2. 3-dehydroquinate synthase (DHQS), EC 4.2.3.4
   2-Dehydro-3-deoxy-D-arabino-heptonate 7-phosphate -> 3-Dehydroquinate + Phosphate  (cytosol)
   Genes: k141_35_266 or k141_35_272

3. 3-dehydroquinate dehydratase, irreversible (DHQTi), EC 4.2.1.10
   3-Dehydroquinate -> 3-Dehydroshikimate + H2O  (cytosol)
   Genes: k141_35_230 or k141_35_264 or k141_35_266

4. Shikimate dehydrogenase (SHK3Dr), EC 1.1.1.25, 1.1.1.282
   3-Dehydroshikimate + H+ + NADPH <-> NADP+ + Shikimate  (cytosol)
   Genes: k141_35_265 or k141_35_266

5. Shikimate kinase (SHKK), EC 2.7.1.71
   ATP + Shikimate -> ADP + H+ + Shikimate 5-phosphate  (cytosol)
   Genes: k141_35_266 or k141_35_272

6. 3-phosphoshikimate 1-carboxyvinyltransferase (PSCVT), EC 2.5.1.19
   Phosphoenolpyruvate + Shikimate 5-phosphate <-> 5-O-(1-Carboxyvinyl)-3-phosphoshikimate + Phosphate  (cytosol)
   Genes: k141_35_266 or k141_35_271

7. Chorismate synthase (CHORS), EC 4.2.3.5
   5-O-(1-Carboxyvinyl)-3-phosphoshikimate -> Chorismate + Phosphate  (cytosol)
   Genes: k141_35_267

8. Anthranilate synthase (ANS), EC 4.1.3.27
   Chorismate + L-Glutamine -> Anthranilate + L-Glutamate + H+ + Pyruvate  (cytosol)
   Genes: k141_51_5 or k141_51_6 or k141_51_7 or (k141_51_5 and k141_51_6) or (k141_51_5 and k141_51_7)

9. Anthranilate phosphoribosyltransferase (ANPRT), EC 2.4.2.18
   Anthranilate + 5-Phospho-alpha-D-ribose 1-diphosphate -> Diphosphate + N-(5-Phospho-D-ribosyl)anthranilate  (cytosol)
   Genes: k141_51_5 or k141_51_7

10. Phosphoribosylanthranilate isomerase (irreversible) (PRAIi), EC 5.3.1.24
   N-(5-Phospho-D-ribosyl)anthranilate -> 1-(2-Carboxyphenylamino)-1-deoxy-D-ribulose 5-phosphate  (cytosol)
   Genes: k141_35_450 or k141_51_9

11. Indole-3-glycerol-phosphate synthase (IGPS), EC 4.1.1.48
   1-(2-Carboxyphenylamino)-1-deoxy-D-ribulose 5-phosphate + H+ -> C'-(3-Indolyl)-glycerol 3-phosphate + CO2 + H2O  (cytosol)
   Genes: k141_51_6 or k141_51_8 or k141_51_9

12. Tryptophan synthase (indoleglycerol phosphate) (TRPS1), EC 4.2.1.20
   C'-(3-Indolyl)-glycerol 3-phosphate + L-Serine -> Glyceraldehyde 3-phosphate + H2O + L-Tryptophan  (cytosol)
   Genes: k141_51_10 or k141_51_11 or (k141_51_10 and k141_51_11)

13. Tryptophan synthase (indoleglycerol phosphate) (TRPS3), EC 4.1.2.8, 4.2.1.20
   C'-(3-Indolyl)-glycerol 3-phosphate -> Glyceraldehyde 3-phosphate + Indole  (cytosol)
   Genes: k141_51_10 or k141_51_11 or (k141_51_10 and k141_51_11)

14. Tryptophan synthase (indole) (TRPS2), EC 4.2.1.122, 4.2.1.20
   Indole + L-Serine -> H2O + L-Tryptophan  (cytosol)
   Genes: k141_51_10 or (k141_51_10 and k141_51_11)

15. Phenylalanine transaminase (PHETA1), EC 2.6.1.1, 2.6.1.5, 2.6.1.57, 2.6.1.9
   2-Oxoglutarate + L-Phenylalanine <-> L-Glutamate + Phenylpyruvate  (cytosol)
   Genes: k141_13_75 or k141_14_5 or k141_29_35 or k141_35_444 or k141_35_449 or k141_7_28

16. Tyrosine transaminase (TYRTA), EC 2.6.1.1, 2.6.1.5, 2.6.1.57, 2.6.1.9
   2-Oxoglutarate + L-Tyrosine <-> 3-(4-Hydroxyphenyl)pyruvate + L-Glutamate  (cytosol)
   Genes: k141_13_75 or k141_14_5 or k141_29_35 or k141_35_444 or k141_35_449 or k141_7_28

17. Tyrosine transaminase  irreversible (TYRTAi), EC 2.6.1.1, 2.6.1.5, 2.6.1.57, 2.6.1.9
   3-(4-Hydroxyphenyl)pyruvate + L-Glutamate -> 2-Oxoglutarate + L-Tyrosine  (cytosol)
   Genes: k141_13_75 or k141_35_444 or k141_7_28

18. Chorismate mutase (CHORM), EC 5.4.99.5
   Chorismate -> Prephenate  (cytosol)
   Genes: k141_35_273 or k141_36_25

19. Prephenate dehydrogenase (PPND), EC 1.3.1.12
   NAD+ + Prephenate -> 3-(4-Hydroxyphenyl)pyruvate + CO2 + NADH  (cytosol)
   Genes: k141_35_268 or k141_35_271

20. Prephenate dehydrogenase  NADP (PPND2), EC 1.3.1.13
   NADP+ + Prephenate -> 3-(4-Hydroxyphenyl)pyruvate + CO2 + NADPH  (cytosol)
   Genes: k141_35_268

21. Prephenate dehydratase (PPNDH), EC 4.2.1.51, 4.2.1.91
   H+ + Prephenate -> CO2 + H2O + Phenylpyruvate  (cytosol)
   Genes: k141_35_273 or k141_36_25

22. Quinate dehydrogenase (QUINDH), EC 1.1.1.24, 1.1.1.282
   NAD+ + Quinate -> 3-Dehydroquinate + H+ + NADH  (cytosol)
   Genes: k141_35_265

23. Quinate dehydrogenase (NADP) (QUINDHyi)
   NADP+ + Quinate -> 3-Dehydroquinate + H+ + NADPH  (cytosol)
   Genes: k141_35_265

Genes: k141_51_5, k141_51_7, k141_51_6, k141_35_273, k141_36_25, k141_35_267, k141_39_62, k141_39_63, k141_35_266, k141_35_272, k141_35_230, k141_35_264, k141_51_8, k141_51_9, k141_13_75, k141_14_5, k141_29_35, k141_35_444, k141_35_449, k141_7_28, k141_35_268, k141_35_271, k141_35_450, k141_35_265, k141_51_10, k141_51_11